# Pantothenate and CoA biosynthesis - Lacticaseibacillus rhamnosus Lc 705
KEGG pathway lrl00770
Organism: Lacticaseibacillus rhamnosus Lc 705 (Prokaryotes > Bacteria > Bacilli > Lacticaseibacillus)
The steps and any description are KEGG's general ones. This genome's genes are matched to them by orthology.
Class: Metabolism > Metabolism of cofactors and vitamins

Coenzyme A biosynthesis, pantothenate => CoA (module M00120, complete in this genome)
1. Pantothenate => D-4'-Phosphopantothenate. ATP + Pantothenate <=> ADP + D-4'-Phosphopantothenate (R03018, EC 2.7.1.33). Catalysed by type I pantothenate kinase: coaA (LC705_01960).
2. D-4'-Phosphopantothenate => (R)-4'-Phosphopantothenoyl-L-cysteine. CTP + D-4'-Phosphopantothenate + L-Cysteine <=> CMP + Diphosphate + (R)-4'-Phosphopantothenoyl-L-cysteine (R04231, EC 6.3.2.5). Catalysed by phosphopantothenoylcysteine decarboxylase / phosphopantothenate---cysteine ligase: coaBC (LC705_01653).
3. (R)-4'-Phosphopantothenoyl-L-cysteine => Pantetheine 4'-phosphate. (R)-4'-Phosphopantothenoyl-L-cysteine <=> Pantetheine 4'-phosphate + CO2 (R03269, EC 4.1.1.36). Catalysed by phosphopantothenoylcysteine decarboxylase / phosphopantothenate---cysteine ligase: coaBC.
4. Pantetheine 4'-phosphate <=> Dephospho-CoA. ATP + Pantetheine 4'-phosphate <=> Diphosphate + Dephospho-CoA (R03035, EC 2.7.7.3). Catalysed by pantetheine-phosphate adenylyltransferase: coaD (LC705_01346).
5. Dephospho-CoA => CoA. ATP + Dephospho-CoA <=> ADP + CoA (R00130, EC 2.7.1.24). Catalysed by dephospho-CoA kinase: coaE (LC705_01738).

Further reactions
  L-Valine <=> 3-Methyl-2-oxobutanoic acid. L-Valine + 2-Oxoglutarate <=> 3-Methyl-2-oxobutanoic acid + L-Glutamate (R01214, EC 2.6.1.42). Catalysed by branched-chain amino acid aminotransferase: ilvE (LC705_02028).
  CoA + Apo-[acyl-carrier protein] => Acyl-carrier protein + Adenosine 3',5'-bisphosphate. CoA + Apo-[acyl-carrier protein] <=> Adenosine 3',5'-bisphosphate + Acyl-carrier protein (R01625, EC 2.7.8.7). Catalysed by holo-[acyl-carrier protein] synthase: acpS (LC705_02542).
  Pyruvate => (S)-2-Acetolactate. (S)-2-Acetolactate + CO2 <=> 2 Pyruvate (R00226, EC 2.2.1.6). Catalysed by acetolactate synthase I/II/III large subunit: alsS (LC705_01885).
  Pantetheine => Pantetheine 4'-phosphate. ATP + Pantetheine <=> ADP + Pantetheine 4'-phosphate (R02971, EC 2.7.1.33). Catalysed by type I pantothenate kinase: coaA.
  N-((R)-Pantothenoyl)-L-cysteine => (R)-4'-Phosphopantothenoyl-L-cysteine. ATP + N-((R)-Pantothenoyl)-L-cysteine <=> ADP + (R)-4'-Phosphopantothenoyl-L-cysteine (R04391, EC 2.7.1.33). Catalysed by type I pantothenate kinase: coaA.

Modules complete in this genome
  Coenzyme A biosynthesis, pantothenate => CoA (M00120)
